AGORA2 Escherichia coli KTE116: Pentose and glucuronate interconversions
Organism: Escherichia coli KTE116
31 reactions and 50 genes.

1. 2-dehydro-3-deoxy-D-pentonate aldolase
   2-Dehydro-3-deoxy-L-pentonate ⇌ glycolaldehyde + Pyruvate  (cytosol)
   Genes: WP_001198726.1

2. 2-Dehydro-3-deoxy-D-fuconate glycolaldehyde
   2-Dehydro-3-deoxy-D-fuconate ⇌ (R)-lactaldehyde + Pyruvate  (cytosol)
   Genes: WP_001198726.1

3. lacaldehyde reductase (R-propane-1,2-diol forming), EC 1.1.1.77
   H+ + (R)-lactaldehyde + NADH ⇌ (R)-propane-1,2-diol + NAD+  (cytosol)
   Genes: WP_000013588.1 or A1Y3_RS05865

4. Lacaldehyde reductase (R-propane-1,2-diol forming), NADPH, EC 1.1.1.21
   H+ + (R)-lactaldehyde + NADPH ⇌ (R)-propane-1,2-diol + NADP+  (cytosol)
   Genes: A1Y3_RS10090

5. arabinose-5-phosphate isomerase, EC 5.3.1.13
   D-ribulose 5-phosphate(2-) ⇌ D-Arabinose 5-phosphate  (cytosol)
   Genes: (A1Y3_RS03460 or A1Y3_RS04535) or A1Y3_RS05655

6. ATP:D-arabinose 5-phosphotransferase
   D-Arabinose + ATP ⇌ ADP + D-Arabinose 5-phosphate + H+  (cytosol)
   Genes: A1Y3_RS00810

7. altronate hydrolase, EC 4.2.1.7
   D-Altronate → 2-Dehydro-3-deoxy-D-gluconate + H2O  (cytosol)
   Genes: A1Y3_RS03990

8. 2-dehydro-3-deoxygluconokinase, EC 2.7.1.178, 2.7.1.45
   2-Dehydro-3-deoxy-D-gluconate + ATP → 2-Dehydro-3-deoxy-D-gluconate 6-phosphate + ADP + H+  (cytosol)
   Genes: A1Y3_RS01770

9. 2-deoxy-D-gluconate 3-dehydrogenase
   2-Dehydro-3-deoxy-D-gluconate + NAD+ ⇌ 2,5-Diketo-3-deoxy-D-gluconate + H+ + NADH  (cytosol)
   Genes: WP_000603526.1 or A1Y3_RS05660

10. L-arabinose isomerase, EC 5.3.1.4
   L-arabinose ⇌ L-Ribulose  (cytosol)
   Genes: (WP_000151722.1 or A1Y3_RS20855) or (A1Y3_RS12255 or A1Y3_RS09955 or WP_001170697.1 or A1Y3_RS09905)

11. 2-deoxy-D-gluconate 3-dehydrogenase
   2-Deoxy-D-gluconate + NAD+ ⇌ 3-Dehydro-2-deoxy-D-gluconate + H+ + NADH  (cytosol)
   Genes: WP_000603526.1 or A1Y3_RS05660

12. D ribose aldose ketose isomerase
   D-ribose ⇌ D-ribulose  (cytosol)
   Genes: A1Y3_RS13845

13. L-Galactono-1,4-lactone:oxygen 3-oxidoreductase
   L-Galactono-1,4-lactone + O2 ⇌ L-ascorbate + Hydrogen peroxide + H+  (cytosol)
   Genes: WP_000853963.1

14. D-Gluconate:NAD+ 5-oxidoreductase
   D-gluconate + NAD+ ⇌ 5-Dehydro-D-gluconate + H+ + NADH  (cytosol)
   Genes: WP_000998695.1

15. D-Galactono-1,4-lactone hydroxyacylhydrolase
   gamma-D-Galactonolactone + H2O ⇌ D-Galactonate + H+  (cytosol)
   Genes: WP_000635534.1

16. ATP:D-galacturonate 1-phosphotransferase
   ATP + D-Galacturonate ⇌ ADP + D-Galacturonate 1-phosphate  (cytosol)
   Genes: WP_001295424.1

17. glucuronate isomerase (D-glucuronate), EC 5.3.1.12
   D-glucuronate ⇌ D-Fructuronate  (cytosol)
   Genes: WP_000187442.1 or A1Y3_RS03985

18. Mannonate oxidoreductase, EC 1.1.1.57
   D-Mannonate + NAD+ ⇌ D-Fructuronate + H+ + NADH  (cytosol)
   Genes: WP_000527819.1 or WP_001091919.1 or A1Y3_RS21610 or WP_000208205.1 or A1Y3_RS12675

19. glucuronate isomerase (D-galacturonate), EC 5.3.1.12
   D-Galacturonate ⇌ D-Tagaturonate  (cytosol)
   Genes: A1Y3_RS03985 or WP_000187442.1

20. tagaturonate reductase, EC 1.1.1.58
   D-Altronate + NAD+ ⇌ H+ + NADH + D-Tagaturonate  (cytosol)
   Genes: A1Y3_RS12780 or WP_000854634.1

21. 3-keto-L-gulonate 6-phosphate decarboxylase, EC 4.1.1.85
   3-keto-L-gulonate-6-phosphate + H+ → CO2 + L-Xylulose 5-phosphate  (cytosol)
   Genes: A1Y3_RS22320

22. L-ribulose-5-phosphate 3-epimerase, EC 5.1.3.22, 5.-.-.-
   L-Ribulose 5-phosphate ⇌ L-Xylulose 5-phosphate  (cytosol)
   Genes: 1182708.3.4689_38.peg

23. D-mannonate hydrolyase, EC 4.2.1.8
   D-Mannonate → 2-Dehydro-3-deoxy-D-gluconate + H2O  (cytosol)
   Genes: WP_000438562.1 or A1Y3_RS21615

24. ATP:D-ribulose-5-phosphate 1-phosphotransferase, EC 2.7.1.19
   ATP + D-ribulose 5-phosphate(2-) ⇌ ADP + H+ + D-Ribulose 1,5-bisphosphate  (cytosol)
   Genes: WP_001274680.1 or A1Y3_RS21230

25. L-ribulose-phosphate 4-epimerase, EC 5.1.3.4
   L-Ribulose 5-phosphate ⇌ D-xylulose 5-phosphate(2-)  (cytosol)
   Genes: WP_000893130.1 or WP_000888652.1 or A1Y3_RS20860

26. Rhamnulokinase, EC 2.7.1.5
   ATP + L-xylulose ⇌ ADP + H+ + L-Xylulose 1-phosphate  (cytosol)
   Genes: WP_000144068.1 or A1Y3_RS23785

27. UDP-glucose 4,6-hydro-lyase (UDP-4-dehydro-6-deoxy-D-glucose-forming)
   UDPglucose ⇌ H2O + UDP-4-dehydro-6-deoxy-D-glucose  (cytosol)
   Genes: WP_000438562.1 or A1Y3_RS21615

28. UDPglucoseNAD+ oxidoreductase, EC 1.1.1.22
   H2O + 2 NAD+ + UDPglucose ⇌ 3 H+ + 2 NADH + UDP-D-glucuronate  (cytosol)
   Genes: WP_000704865.1 or A1Y3_RS09980

29. xylose isomerase, EC 5.3.1.5
   aldehydo-D-xylose ⇌ D-xylulose  (cytosol)
   Genes: (A1Y3_RS01540 or WP_001149573.1) or (WP_000789993.1 or A1Y3_RS23145)

30. 3-Dehydro-L-gulonate:NAD+ 2-oxidoreductase, EC 1.1.1.130
   3-dehydro-L-gulonate + NADP+ ⇌ (4R,5S)-4,5,6-trihydroxy-2,3-dioxohexanoate + H+ + NADPH  (cytosol)
   Genes: A1Y3_RS01480 or A1Y3_RS01480

31. 2,3 dioxo-L-gulonate reductase, EC 1.1.1.-
   (4R,5S)-4,5,6-trihydroxy-2,3-dioxohexanoate + H+ + NADH → 3-dehydro-L-gulonate + NAD+  (cytosol)
   Genes: A1Y3_RS01480 or A1Y3_RS01480